One subsystem of Recon3D_copy (cdanielmachado/fluxbound), a genome-scale metabolic model of Homo sapiens: 9 reactions and 100 genes (part 31 of 92).
The model file names no subsystems; reactions are grouped by the subsystem or pathway that their identifiers have in BiGG, VMH, KEGG or MetaCyc, so a group may be only a fragment of its pathway.

(continued) ATP5PF and ATP5PO and ATP5MF) or (ATP5PD and ATP5MG and ATP5MGL and DMAC2L and NSF and ATP5F1A and ATP5F1B and ATP5F1C and ATP5F1D and ATP5F1E and ATP5PB and ATP5MC2 and ATP5ME and ATP5PF and ATP5PO and ATP5MF) or (ATP5PD and ATP5MG and ATP5MGL and DMAC2L and NSF and ATP5F1A and ATP5F1B and ATP5F1C and ATP5F1D and ATP5F1E and ATP5PB and ATP5MC2 and ATP5ME and ATP5PF and ATP5PO and ATP5MF) or (ATP5PD and ATP5MG and ATP5MGL and DMAC2L and NSF and ATP5F1A and ATP5F1B and ATP5F1C and ATP5F1D and ATP5F1E and ATP5PB and ATP5MC2 and ATP5ME and ATP5PF and ATP5PO and ATP5MF) or (ATP5PD and ATP5MG and ATP5MGL and DMAC2L and NSF and ATP5F1A and ATP5F1B and ATP5F1C and ATP5F1D and ATP5F1E and ATP5PB and ATP5MC2 and ATP5ME and ATP5PF and ATP5PO and ATP5MF) or (ATP5PD and ATP5MG and ATP5MGL and DMAC2L and NSF and ATP5F1A and ATP5F1B and ATP5F1C and ATP5F1D and ATP5F1E and ATP5PB and ATP5MC2 and ATP5ME and ATP5PF and ATP5PO and ATP5MF) or (ATP5PD and ATP5MG and ATP5MGL and DMAC2L and NSF and ATP5F1A and ATP5F1B and ATP5F1C and ATP5F1D and ATP5F1E and ATP5PB and ATP5MC2 and ATP5ME and ATP5PF and ATP5PO and ATP5MF) or (ATP5PD and ATP5MG and ATP5MGL and DMAC2L and NSF and ATP5F1A and ATP5F1B and ATP5F1C and ATP5F1D and ATP5F1E and ATP5PB and ATP5MC2 and ATP5ME and ATP5PF and ATP5PO and ATP5MF) or (ATP5PD and ATP5MG and ATP5MGL and DMAC2L and NSF and ATP5F1A and ATP5F1B and ATP5F1C and ATP5F1D and ATP5F1E and ATP5PB and ATP5MC2 and ATP5ME and ATP5PF and ATP5PO and ATP5MF) or (ATP5PD and ATP5MG and ATP5MGL and DMAC2L and NSF and ATP5F1A and ATP5F1B and ATP5F1C and ATP5F1D and ATP5F1E and ATP5PB and ATP5MC2 and ATP5ME and ATP5PF and ATP5PO and ATP5MF) or (ATP5PD and ATP5MG and ATP5MGL and DMAC2L and NSF and ATP5F1A and ATP5F1B and ATP5F1C and ATP5F1D and ATP5F1E and ATP5PB and ATP5MC2 and ATP5ME and ATP5PF and ATP5PO and ATP5MF) or (ATP5PD and ATP5MG and ATP5MGL and DMAC2L and NSF and ATP5F1A and ATP5F1B and ATP5F1C and ATP5F1D and ATP5F1E and ATP5PB and ATP5MC2 and ATP5ME and ATP5PF and ATP5PO and ATP5MF) or (ATP5PD and ATP5MG and ATP5MGL and DMAC2L and NSF and ATP5F1A and ATP5F1B and ATP5F1C and ATP5F1D and ATP5F1E and ATP5PB and ATP5MC2 and ATP5ME and ATP5PF and ATP5PO and ATP5MF) or (ATP5PD and ATP5MG and ATP5MGL and DMAC2L and NSF and ATP5F1A and ATP5F1B and ATP5F1C and ATP5F1D and ATP5F1E and ATP5PB and ATP5MC2 and ATP5ME and ATP5PF and ATP5PO and ATP5MF) or (ATP5PD and ATP5MG and ATP5MGL and DMAC2L and NSF and ATP5F1A and ATP5F1B and ATP5F1C and ATP5F1D and ATP5F1E and ATP5PB and ATP5MC2 and ATP5ME and ATP5PF and ATP5PO and ATP5MF) or (ATP5PD and ATP5MG and ATP5MGL and DMAC2L and NSF and ATP5F1A and ATP5F1B and ATP5F1C and ATP5F1D and ATP5F1E and ATP5PB and ATP5MC2 and ATP5ME and ATP5PF and ATP5PO and ATP5MF) or (ATP5PD and ATP5MG and ATP5MGL and DMAC2L and NSF and ATP5F1A and ATP5F1B and ATP5F1C and ATP5F1D and ATP5F1E and ATP5PB and ATP5MC2 and ATP5ME and ATP5PF and ATP5PO and ATP5MF) or (ATP5PD and ATP5MG and ATP5MGL and DMAC2L and NSF and ATP5F1A and ATP5F1B and ATP5F1C and ATP5F1D and ATP5F1E and ATP5PB and ATP5MC2 and ATP5ME and ATP5PF and ATP5PO and ATP5MF) or (ATP5PD and ATP5MG and ATP5MGL and DMAC2L and NSF and ATP5F1A and ATP5F1B and ATP5F1C and ATP5F1D and ATP5F1E and ATP5PB and ATP5MC2 and ATP5ME and ATP5PF and ATP5PO and ATP5MF) or (ATP5PD and ATP5MG and ATP5MGL and DMAC2L and NSF and ATP5F1A and ATP5F1B and ATP5F1C and ATP5F1D and ATP5F1E and ATP5PB and ATP5MC2 and ATP5ME and ATP5PF and ATP5PO and ATP5MF) or (ATP5PD and ATP5MG and ATP5MGL and DMAC2L and NSF and ATP5F1A and ATP5F1B and ATP5F1C and ATP5F1D and ATP5F1E and ATP5PB and ATP5MC2 and ATP5ME and ATP5PF and ATP5PO and ATP5MF) or (ATP5PD and ATP5MG and ATP5MGL and DMAC2L and NSF and ATP5F1A and ATP5F1B and ATP5F1C and ATP5F1D and ATP5F1E and ATP5PB and ATP5MC2 and ATP5ME and ATP5PF and ATP5PO and ATP5MF) or (ATP5PD and ATP5MG and ATP5MGL and DMAC2L and NSF and ATP5F1A and ATP5F1B and ATP5F1C and ATP5F1D and ATP5F1E and ATP5PB and ATP5MC2 and ATP5ME and ATP5PF and ATP5PO and ATP5MF) or (ATP5PD and ATP5MG and ATP5MGL and DMAC2L and NSF and ATP5F1A and ATP5F1B and ATP5F1C and ATP5F1D and ATP5F1E and ATP5PB and ATP5MC2 and ATP5ME and ATP5PF and ATP5PO and ATP5MF) or (ATP5PD and ATP5MG and ATP5MGL and DMAC2L and NSF and ATP5F1A and ATP5F1B and ATP5F1C and ATP5F1D and ATP5F1E and ATP5PB and ATP5MC2 and ATP5ME and ATP5PF and ATP5PO and ATP5MF) or (ATP5PD and ATP5MG and ATP5MGL and DMAC2L and NSF and ATP5F1A and ATP5F1B and ATP5F1C and ATP5F1D and ATP5F1E and ATP5PB and ATP5MC2 and ATP5ME and ATP5PF and ATP5PO and ATP5MF) or (ATP5PD and ATP5MG and ATP5MGL and DMAC2L and NSF and ATP5F1A and ATP5F1B and ATP5F1C and ATP5F1D and ATP5F1E and ATP5PB and ATP5MC2 and ATP5ME and ATP5PF and ATP5PO and ATP5MF) or (ATP5PD and ATP5MG and ATP5MGL and DMAC2L and NSF and ATP5F1A and ATP5F1B and ATP5F1C and ATP5F1D and ATP5F1E and ATP5PB and ATP5MC3 and ATP5ME and ATP5PF and ATP5PO and ATP5MF) or (ATP5PD and ATP5MG and ATP5MGL and DMAC2L and NSF and ATP5F1A and ATP5F1B and ATP5F1C and ATP5F1D and ATP5F1E and ATP5PB and ATP5MC3 and ATP5ME and ATP5PF and ATP5PO and ATP5MF) or (ATP5PD and ATP5MG and ATP5MGL and DMAC2L and NSF and ATP5F1A and ATP5F1B and ATP5F1C and ATP5F1D and ATP5F1E and ATP5PB and ATP5MC3 and ATP5ME and ATP5PF and ATP5PO and ATP5MF) or (ATP5PD and ATP5MG and ATP5MGL and DMAC2L and NSF and ATP5F1A and ATP5F1B and ATP5F1C and ATP5F1D and ATP5F1E and ATP5PB and ATP5MC3 and ATP5ME and ATP5PF and ATP5PO and ATP5MF) or (ATP5PD and ATP5MG and ATP5MGL and DMAC2L and NSF and ATP5F1A and ATP5F1B and ATP5F1C and ATP5F1D and ATP5F1E and ATP5PB and ATP5MC3 and ATP5ME and ATP5PF and ATP5PO and ATP5MF) or (ATP5PD and ATP5MG and ATP5MGL and DMAC2L and NSF and ATP5F1A and ATP5F1B and ATP5F1C and ATP5F1D and ATP5F1E and ATP5PB and ATP5MC3 and ATP5ME and ATP5PF and ATP5PO and ATP5MF) or (ATP5PD and ATP5MG and ATP5MGL and DMAC2L and NSF and ATP5F1A and ATP5F1B and ATP5F1C and ATP5F1D and ATP5F1E and ATP5PB and ATP5MC3 and ATP5ME and ATP5PF and ATP5PO and ATP5MF) or (ATP5PD and ATP5MG and ATP5MGL and DMAC2L and NSF and ATP5F1A and ATP5F1B and ATP5F1C and ATP5F1D and ATP5F1E and ATP5PB and ATP5MC3 and ATP5ME and ATP5PF and ATP5PO and ATP5MF) or (ATP5PD and ATP5MG and ATP5MGL and DMAC2L and NSF and ATP5F1A and ATP5F1B and ATP5F1C and ATP5F1D and ATP5F1E and ATP5PB and ATP5MC3 and ATP5ME and ATP5PF and ATP5PO and ATP5MF) or (ATP5PD and ATP5MG and ATP5MGL and DMAC2L and NSF and ATP5F1A and ATP5F1B and ATP5F1C and ATP5F1D and ATP5F1E and ATP5PB and ATP5MC3 and ATP5ME and ATP5PF and ATP5PO and ATP5MF) or (ATP5PD and ATP5MG and ATP5MGL and DMAC2L and NSF and ATP5F1A and ATP5F1B and ATP5F1C and ATP5F1D and ATP5F1E and ATP5PB and ATP5MC3 and ATP5ME and ATP5PF and ATP5PO and ATP5MF) or (ATP5PD and ATP5MG and ATP5MGL and DMAC2L and NSF and ATP5F1A and ATP5F1B and ATP5F1C and ATP5F1D and ATP5F1E and ATP5PB and ATP5MC3 and ATP5ME and ATP5PF and ATP5PO and ATP5MF) or (ATP5PD and ATP5MG and ATP5MGL and DMAC2L and NSF and ATP5F1A and ATP5F1B and ATP5F1C and ATP5F1D and ATP5F1E and ATP5PB and ATP5MC3 and ATP5ME and ATP5PF and ATP5PO and ATP5MF) or (ATP5PD and ATP5MG and ATP5MGL and DMAC2L and NSF and ATP5F1A and ATP5F1B and ATP5F1C and ATP5F1D and ATP5F1E and ATP5PB and ATP5MC3 and ATP5ME and ATP5PF and ATP5PO and ATP5MF) or (ATP5PD and ATP5MG and ATP5MGL and DMAC2L and NSF and ATP5F1A and ATP5F1B and ATP5F1C and ATP5F1D and ATP5F1E and ATP5PB and ATP5MC3 and ATP5ME and ATP5PF and ATP5PO and ATP5MF) or (ATP5PD and ATP5MG and ATP5MGL and DMAC2L and NSF and ATP5F1A and ATP5F1B and ATP5F1C and ATP5F1D and ATP5F1E and ATP5PB and ATP5MC3 and ATP5ME and ATP5PF and ATP5PO and ATP5MF) or (ATP5PD and ATP5MG and ATP5MGL and DMAC2L and NSF and ATP5F1A and ATP5F1B and ATP5F1C and ATP5F1D and ATP5F1E and ATP5PB and ATP5MC3 and ATP5ME and ATP5PF and ATP5PO and ATP5MF) or (ATP5PD and ATP5MG and ATP5MGL and DMAC2L and NSF and ATP5F1A and ATP5F1B and ATP5F1C and ATP5F1D and ATP5F1E and ATP5PB and ATP5MC3 and ATP5ME and ATP5PF and ATP5PO and ATP5MF) or (ATP5PD and ATP5MG and ATP5MGL and DMAC2L and NSF and ATP5F1A and ATP5F1B and ATP5F1C and ATP5F1D and ATP5F1E and ATP5PB and ATP5MC3 and ATP5ME and ATP5PF and ATP5PO and ATP5MF) or (ATP5PD and ATP5MG and ATP5MGL and DMAC2L and NSF and ATP5F1A and ATP5F1B and ATP5F1C and ATP5F1D and ATP5F1E and ATP5PB and ATP5MC3 and ATP5ME and ATP5PF and ATP5PO and ATP5MF) or (ATP5PD and ATP5MG and ATP5MGL and DMAC2L and NSF and ATP5F1A and ATP5F1B and ATP5F1C and ATP5F1D and ATP5F1E and ATP5PB and ATP5MC3 and ATP5ME and ATP5PF and ATP5PO and ATP5MF) or (ATP5PD and ATP5MG and ATP5MGL and DMAC2L and NSF and ATP5F1A and ATP5F1B and ATP5F1C and ATP5F1D and ATP5F1E and ATP5PB and ATP5MC3 and ATP5ME and ATP5PF and ATP5PO and ATP5MF) or (ATP5PD and ATP5MG and ATP5MGL and DMAC2L and NSF and ATP5F1A and ATP5F1B and ATP5F1C and ATP5F1D and ATP5F1E and ATP5PB and ATP5MC3 and ATP5ME and ATP5PF and ATP5PO and ATP5MF) or (ATP5PD and ATP5MG and ATP5MGL and DMAC2L and NSF and ATP5F1A and ATP5F1B and ATP5F1C and ATP5F1D and ATP5F1E and ATP5PB and ATP5MC3 and ATP5ME and ATP5PF and ATP5PO and ATP5MF) or (ATP5PD and ATP5MG and ATP5MGL and DMAC2L and NSF and ATP5F1A and ATP5F1B and ATP5F1C and ATP5F1D and ATP5F1E and ATP5PB and ATP5MC3 and ATP5ME and ATP5PF and ATP5PO and ATP5MF) or (ATP5PD and ATP5MG and ATP5MGL and DMAC2L and NSF and ATP5F1A and ATP5F1B and ATP5F1C and ATP5F1D and ATP5F1E and ATP5PB and ATP5MC3 and ATP5ME and ATP5PF and ATP5PO and ATP5MF) or (ATP5PD and ATP5MG and ATP5MGL and DMAC2L and NSF and ATP5F1A and ATP5F1B and ATP5F1C and ATP5F1D and ATP5F1E and ATP5PB and ATP5MC3 and ATP5ME and ATP5PF and ATP5PO and ATP5MF) or (ATP5PD and ATP5MG and ATP5MGL and DMAC2L and NSF and ATP5F1A and ATP5F1B and ATP5F1C and ATP5F1D and ATP5F1E and ATP5PB and ATP5MC3 and ATP5ME and ATP5PF and ATP5PO and ATP5MF) or (ATP5PD and ATP5MG and ATP5MGL and DMAC2L and NSF and ATP5F1A and ATP5F1B and ATP5F1C and ATP5F1D and ATP5F1E and ATP5PB and ATP5MC3 and ATP5ME and ATP5PF and ATP5PO and ATP5MF) or (ATP5PD and ATP5MG and ATP5MGL and DMAC2L and NSF and ATP5F1A and ATP5F1B and ATP5F1C and ATP5F1D and ATP5F1E and ATP5PB and ATP5MC3 and ATP5ME and ATP5PF and ATP5PO and ATP5MF) or (ATP5PD and ATP5MG and ATP5MGL and DMAC2L and NSF and ATP5F1A and ATP5F1B and ATP5F1C and ATP5F1D and ATP5F1E and ATP5PB and ATP5MC3 and ATP5ME and ATP5PF and ATP5PO and ATP5MF) or (ATP5PD and ATP5MG and ATP5MGL and DMAC2L and NSF and ATP5F1A and ATP5F1B and ATP5F1C and ATP5F1D and ATP5F1E and ATP5PB and ATP5MC3 and ATP5ME and ATP5PF and ATP5PO and ATP5MF) or (ATP5PD and ATP5MG and ATP5MGL and DMAC2L and NSF and ATP5F1A and ATP5F1B and ATP5F1C and ATP5F1D and ATP5F1E and ATP5PB and ATP5MC3 and ATP5ME and ATP5PF and ATP5PO and ATP5MF) or (ATP5PD and ATP5MG and ATP5MGL and DMAC2L and NSF and ATP5F1A and ATP5F1B and ATP5F1C and ATP5F1D and ATP5F1E and ATP5PB and ATP5MC3 and ATP5ME and ATP5PF and ATP5PO and ATP5MF) or (ATP5PD and ATP5MG and ATP5MGL and DMAC2L and NSF and ATP5F1A and ATP5F1B and ATP5F1C and ATP5F1D and ATP5F1E and ATP5PB and ATP5MC3 and ATP5ME and ATP5PF and ATP5PO and ATP5MF) or (ATP5PD and ATP5MG and ATP5MGL and DMAC2L and NSF and ATP5F1A and ATP5F1B and ATP5F1C and ATP5F1D and ATP5F1E and ATP5PB and ATP5MC3 and ATP5ME and ATP5PF and ATP5PO and ATP5MF) or (ATP5PD and ATP5MG and ATP5MGL and DMAC2L and NSF and ATP5F1A and ATP5F1B and ATP5F1C and ATP5F1D and ATP5F1E and ATP5PB and ATP5MC3 and ATP5ME and ATP5PF and ATP5PO and ATP5MF) or (ATP5PD and ATP5MG and ATP5MGL and DMAC2L and NSF and ATP5F1A and ATP5F1B and ATP5F1C and ATP5F1D and ATP5F1E and ATP5PB and ATP5MC3 and ATP5ME and ATP5PF and ATP5PO and ATP5MF) or (ATP5PD and ATP5MG and ATP5MGL and DMAC2L and NSF and ATP5F1A and ATP5F1B and ATP5F1C and ATP5F1D and ATP5F1E and ATP5PB and ATP5MC3 and ATP5ME and ATP5PF and ATP5PO and ATP5MF) or (ATP5PD and ATP5MG and ATP5MGL and DMAC2L and NSF and ATP5F1A and ATP5F1B and ATP5F1C and ATP5F1D and ATP5F1E and ATP5PB and ATP5MC3 and ATP5ME and ATP5PF and ATP5PO and ATP5MF) or (ATP5PD and ATP5MG and ATP5MGL and DMAC2L and NSF and ATP5F1A and ATP5F1B and ATP5F1C and ATP5F1D and ATP5F1E and ATP5PB and ATP5MC3 and ATP5ME and ATP5PF and ATP5PO and ATP5MF) or (ATP5PD and ATP5MG and ATP5MGL and DMAC2L and NSF and ATP5F1A and ATP5F1B and ATP5F1C and ATP5F1D and ATP5F1E and ATP5PB and ATP5MC3 and ATP5ME and ATP5PF and ATP5PO and ATP5MF) or (ATP5PD and ATP5MG and ATP5MGL and DMAC2L and NSF and ATP5F1A and ATP5F1B and ATP5F1C and ATP5F1D and ATP5F1E and ATP5PB and ATP5MC3 and ATP5ME and ATP5PF and ATP5PO and ATP5MF) or (ATP5PD and ATP5MG and ATP5MGL and DMAC2L and NSF and ATP5F1A and ATP5F1B and ATP5F1C and ATP5F1D and ATP5F1E and ATP5PB and ATP5MC3 and ATP5ME and ATP5PF and ATP5PO and ATP5MF) or (ATP5PD and ATP5MG and ATP5MGL and DMAC2L and NSF and ATP5F1A and ATP5F1B and ATP5F1C and ATP5F1D and ATP5F1E and ATP5PB and ATP5MC3 and ATP5ME and ATP5PF and ATP5PO and ATP5MF) or (ATP5PD and ATP5MG and ATP5MGL and DMAC2L and NSF and ATP5F1A and ATP5F1B and ATP5F1C and ATP5F1D and ATP5F1E and ATP5PB and ATP5MC1 and ATP5ME and ATP5PF and ATP5PO and ATP5MF) or (ATP5PD and ATP5MG and ATP5MGL and DMAC2L and NSF and ATP5F1A and ATP5F1B and ATP5F1C and ATP5F1D and ATP5F1E and ATP5PB and ATP5MC1 and ATP5ME and ATP5PF and ATP5PO and ATP5MF) or (ATP5PD and ATP5MG and ATP5MGL and DMAC2L and NSF and ATP5F1A and ATP5F1B and ATP5F1C and ATP5F1D and ATP5F1E and ATP5PB and ATP5MC1 and ATP5ME and ATP5PF and ATP5PO and ATP5MF) or (ATP5PD and ATP5MG and ATP5MGL and DMAC2L and NSF and ATP5F1A and ATP5F1B and ATP5F1C and ATP5F1D and ATP5F1E and ATP5PB and ATP5MC1 and ATP5ME and ATP5PF and ATP5PO and ATP5MF) or (ATP5PD and ATP5MG and ATP5MGL and DMAC2L and NSF and ATP5F1A and ATP5F1B and ATP5F1C and ATP5F1D and ATP5F1E and ATP5PB and ATP5MC1 and ATP5ME and ATP5PF and ATP5PO and ATP5MF) or (ATP5PD and ATP5MG and ATP5MGL and DMAC2L and NSF and ATP5F1A and ATP5F1B and ATP5F1C and ATP5F1D and ATP5F1E and ATP5PB and ATP5MC1 and ATP5ME and ATP5PF and ATP5PO and ATP5MF) or (ATP5PD and ATP5MG and ATP5MGL and DMAC2L and NSF and ATP5F1A and ATP5F1B and ATP5F1C and ATP5F1D and ATP5F1E and ATP5PB and ATP5MC1 and ATP5ME and ATP5PF and ATP5PO and ATP5MF) or (ATP5PD and ATP5MG and ATP5MGL and DMAC2L and NSF and ATP5F1A and ATP5F1B and ATP5F1C and ATP5F1D and ATP5F1E and ATP5PB and ATP5MC1 and ATP5ME and ATP5PF and ATP5PO and ATP5MF) or (ATP5PD and ATP5MG and ATP5MGL and DMAC2L and NSF and ATP5F1A and ATP5F1B and ATP5F1C and ATP5F1D and ATP5F1E and ATP5PB and ATP5MC1 and ATP5ME and ATP5PF and ATP5PO and ATP5MF) or (ATP5PD and ATP5MG and ATP5MGL and DMAC2L and NSF and ATP5F1A and ATP5F1B and ATP5F1C and ATP5F1D and ATP5F1E and ATP5PB and ATP5MC1 and ATP5ME and ATP5PF and ATP5PO and ATP5MF) or (ATP5PD and ATP5MG and ATP5MGL and DMAC2L and NSF and ATP5F1A and ATP5F1B and ATP5F1C and ATP5F1D and ATP5F1E and ATP5PB and ATP5MC1 and ATP5ME and ATP5PF and ATP5PO and ATP5MF) or (ATP5PD and ATP5MG and ATP5MGL and DMAC2L and NSF and ATP5F1A and ATP5F1B and ATP5F1C and ATP5F1D and ATP5F1E and ATP5PB and ATP5MC1 and ATP5ME and ATP5PF and ATP5PO and ATP5MF) or (ATP5PD and ATP5MG and ATP5MGL and DMAC2L and NSF and ATP5F1A and ATP5F1B and ATP5F1C and ATP5F1D and ATP5F1E and ATP5PB and ATP5MC1 and ATP5ME and ATP5PF and ATP5PO and ATP5MF) or (ATP5PD and ATP5MG and ATP5MGL and DMAC2L and NSF and ATP5F1A and ATP5F1B and ATP5F1C and ATP5F1D and ATP5F1E and ATP5PB and ATP5MC1 and ATP5ME and ATP5PF and ATP5PO and ATP5MF) or (ATP5PD and ATP5MG and ATP5MGL and DMAC2L and NSF and ATP5F1A and ATP5F1B and ATP5F1C and ATP5F1D and ATP5F1E and ATP5PB and ATP5MC1 and ATP5ME and ATP5PF and ATP5PO and ATP5MF) or (ATP5PD and ATP5MG and ATP5MGL and DMAC2L and NSF and ATP5F1A and ATP5F1B and ATP5F1C and ATP5F1D and ATP5F1E and ATP5PB and ATP5MC1 and ATP5ME and ATP5PF and ATP5PO and ATP5MF) or (ATP5PD and ATP5MG and ATP5MGL and DMAC2L and NSF and ATP5F1A and ATP5F1B and ATP5F1C and ATP5F1D and ATP5F1E and ATP5PB and ATP5MC1 and ATP5ME and ATP5PF and ATP5PO and ATP5MF) or (ATP5PD and ATP5MG and ATP5MGL and DMAC2L and NSF and ATP5F1A and ATP5F1B and ATP5F1C and ATP5F1D and ATP5F1E and ATP5PB and ATP5MC1 and ATP5ME and ATP5PF and ATP5PO and ATP5MF) or (ATP5PD and ATP5MG and ATP5MGL and DMAC2L and NSF and ATP5F1A and ATP5F1B and ATP5F1C and ATP5F1D and ATP5F1E and ATP5PB and ATP5MC1 and ATP5ME and ATP5PF and ATP5PO and ATP5MF) or (ATP5PD and ATP5MG and ATP5MGL and DMAC2L and NSF and ATP5F1A and ATP5F1B and ATP5F1C and ATP5F1D and ATP5F1E and ATP5PB and ATP5MC1 and ATP5ME and ATP5PF and ATP5PO and ATP5MF) or (ATP5PD and ATP5MG and ATP5MGL and DMAC2L and NSF and ATP5F1A and ATP5F1B and ATP5F1C and ATP5F1D and ATP5F1E and ATP5PB and ATP5MC1 and ATP5ME and ATP5PF and ATP5PO and ATP5MF) or (ATP5PD and ATP5MG and ATP5MGL and DMAC2L and NSF and ATP5F1A and ATP5F1B and ATP5F1C and ATP5F1D and ATP5F1E and ATP5PB and ATP5MC1 and ATP5ME and ATP5PF and ATP5PO and ATP5MF) or (ATP5PD and ATP5MG and ATP5MGL and DMAC2L and NSF and ATP5F1A and ATP5F1B and ATP5F1C and ATP5F1D and ATP5F1E and ATP5PB and ATP5MC1 and ATP5ME and ATP5PF and ATP5PO and ATP5MF) or (ATP5PD and ATP5MG and ATP5MGL and DMAC2L and NSF and ATP5F1A and ATP5F1B and ATP5F1C and ATP5F1D and ATP5F1E and ATP5PB and ATP5MC1 and ATP5ME and ATP5PF and ATP5PO and ATP5MF) or (ATP5PD and ATP5MG and ATP5MGL and DMAC2L and NSF and ATP5F1A and ATP5F1B and ATP5F1C and ATP5F1D and ATP5F1E and ATP5PB and ATP5MC1 and ATP5ME and ATP5PF and ATP5PO and ATP5MF) or (ATP5PD and ATP5MG and ATP5MGL and DMAC2L and NSF and ATP5F1A and ATP5F1B and ATP5F1C and ATP5F1D and ATP5F1E and ATP5PB and ATP5MC1 and ATP5ME and ATP5PF and ATP5PO and ATP5MF) or (ATP5PD and ATP5MG and ATP5MGL and DMAC2L and NSF and ATP5F1A and ATP5F1B and ATP5F1C and ATP5F1D and ATP5F1E and ATP5PB and ATP5MC1 and ATP5ME and ATP5PF and ATP5PO and ATP5MF) or (ATP5PD and ATP5MG and ATP5MGL and DMAC2L and NSF and ATP5F1A and ATP5F1B and ATP5F1C and ATP5F1D and ATP5F1E and ATP5PB and ATP5MC1 and ATP5ME and ATP5PF and ATP5PO and ATP5MF) or (ATP5PD and ATP5MG and ATP5MGL and DMAC2L and NSF and ATP5F1A and ATP5F1B and ATP5F1C and ATP5F1D and ATP5F1E and ATP5PB and ATP5MC1 and ATP5ME and ATP5PF and ATP5PO and ATP5MF) or (ATP5PD and ATP5MG and ATP5MGL and DMAC2L and NSF and ATP5F1A and ATP5F1B and ATP5F1C and ATP5F1D and ATP5F1E and ATP5PB and ATP5MC1 and ATP5ME and ATP5PF and ATP5PO and ATP5MF) or (ATP5PD and ATP5MG and ATP5MGL and DMAC2L and NSF and ATP5F1A and ATP5F1B and ATP5F1C and ATP5F1D and ATP5F1E and ATP5PB and ATP5MC2 and ATP5ME and ATP5PF and ATP5PO and ATP5MF) or (ATP5PD and ATP5MG and ATP5MGL and DMAC2L and NSF and ATP5F1A and ATP5F1B and ATP5F1C and ATP5F1D and ATP5F1E and ATP5PB and ATP5MC2 and ATP5ME and ATP5PF and ATP5PO and ATP5MF) or (ATP5PD and ATP5MG and ATP5MGL and DMAC2L and NSF and ATP5F1A and ATP5F1B and ATP5F1C and ATP5F1D and ATP5F1E and ATP5PB and ATP5MC2 and ATP5ME and ATP5PF and ATP5PO and ATP5MF) or (ATP5PD and ATP5MG and ATP5MGL and DMAC2L and NSF and ATP5F1A and ATP5F1B and ATP5F1C and ATP5F1D and ATP5F1E and ATP5PB and ATP5MC2 and ATP5ME and ATP5PF and ATP5PO and ATP5MF) or (ATP5PD and ATP5MG and ATP5MGL and DMAC2L and NSF and ATP5F1A and ATP5F1B and ATP5F1C and ATP5F1D and ATP5F1E and ATP5PB and ATP5MC2 and ATP5ME and ATP5PF and ATP5PO and ATP5MF) or (ATP5PD and ATP5MG and ATP5MGL and DMAC2L and NSF and ATP5F1A and ATP5F1B and ATP5F1C and ATP5F1D and ATP5F1E and ATP5PB and ATP5MC2 and ATP5ME and ATP5PF and ATP5PO and ATP5MF) or (ATP5PD and ATP5MG and ATP5MGL and DMAC2L and NSF and ATP5F1A and ATP5F1B and ATP5F1C and ATP5F1D and ATP5F1E and ATP5PB and ATP5MC2 and ATP5ME and ATP5PF and ATP5PO and ATP5MF) or (ATP5PD and ATP5MG and ATP5MGL and DMAC2L and NSF and ATP5F1A and ATP5F1B and ATP5F1C and ATP5F1D and ATP5F1E and ATP5PB and ATP5MC2 and ATP5ME and ATP5PF and ATP5PO and ATP5MF) or (ATP5PD and ATP5MG and ATP5MGL and DMAC2L and NSF and ATP5F1A and ATP5F1B and ATP5F1C and ATP5F1D and ATP5F1E and ATP5PB and ATP5MC2 and ATP5ME and ATP5PF and ATP5PO and ATP5MF) or (ATP5PD and ATP5MG and ATP5MGL and DMAC2L and NSF and ATP5F1A and ATP5F1B and ATP5F1C and ATP5F1D and ATP5F1E and ATP5PB and ATP5MC2 and ATP5ME and ATP5PF and ATP5PO and ATP5MF) or (ATP5PD and ATP5MG and ATP5MGL and DMAC2L and NSF and ATP5F1A and ATP5F1B and ATP5F1C and ATP5F1D and ATP5F1E and ATP5PB and ATP5MC2 and ATP5ME and ATP5PF and ATP5PO and ATP5MF) or (ATP5PD and ATP5MG and ATP5MGL and DMAC2L and NSF and ATP5F1A and ATP5F1B and ATP5F1C and ATP5F1D and ATP5F1E and ATP5PB and ATP5MC2 and ATP5ME and ATP5PF and ATP5PO and ATP5MF) or (ATP5PD and ATP5MG and ATP5MGL and DMAC2L and NSF and ATP5F1A and ATP5F1B and ATP5F1C and ATP5F1D and ATP5F1E and ATP5PB and ATP5MC2 and ATP5ME and ATP5PF and ATP5PO and ATP5MF) or (ATP5PD and ATP5MG and ATP5MGL and DMAC2L and NSF and ATP5F1A and ATP5F1B and ATP5F1C and ATP5F1D and ATP5F1E and ATP5PB and ATP5MC2 and ATP5ME and ATP5PF and ATP5PO and ATP5MF) or (ATP5PD and ATP5MG and ATP5MGL and DMAC2L and NSF and ATP5F1A and ATP5F1B and ATP5F1C and ATP5F1D and ATP5F1E and ATP5PB and ATP5MC2 and ATP5ME and ATP5PF and ATP5PO and ATP5MF) or (ATP5PD and ATP5MG and ATP5MGL and DMAC2L and NSF and ATP5F1A and ATP5F1B and ATP5F1C and ATP5F1D and ATP5F1E and ATP5PB and ATP5MC2 and ATP5ME and ATP5PF and ATP5PO and ATP5MF) or (ATP5PD and ATP5MG and ATP5MGL and DMAC2L and NSF and ATP5F1A and ATP5F1B and ATP5F1C and ATP5F1D and ATP5F1E and ATP5PB and ATP5MC2 and ATP5ME and ATP5PF and ATP5PO and ATP5MF) or (ATP5PD and ATP5MG and ATP5MGL and DMAC2L and NSF and ATP5F1A and ATP5F1B and ATP5F1C and ATP5F1D and ATP5F1E and ATP5PB and ATP5MC2 and ATP5ME and ATP5PF and ATP5PO and ATP5MF) or (ATP5PD and ATP5MG and ATP5MGL and DMAC2L and NSF and ATP5F1A and ATP5F1B and ATP5F1C and ATP5F1D and ATP5F1E and ATP5PB and ATP5MC2 and ATP5ME and ATP5PF and ATP5PO and ATP5MF) or (ATP5PD and ATP5MG and ATP5MGL and DMAC2L and NSF and ATP5F1A and ATP5F1B and ATP5F1C and ATP5F1D and ATP5F1E and ATP5PB and ATP5MC2 and ATP5ME and ATP5PF and ATP5PO and ATP5MF) or (ATP5PD and ATP5MG and ATP5MGL and DMAC2L and NSF and ATP5F1A and ATP5F1B and ATP5F1C and ATP5F1D and ATP5F1E and ATP5PB and ATP5MC2 and ATP5ME and ATP5PF and ATP5PO and ATP5MF) or (ATP5PD and ATP5MG and ATP5MGL and DMAC2L and NSF and ATP5F1A and ATP5F1B and ATP5F1C and ATP5F1D and ATP5F1E and ATP5PB and ATP5MC2 and ATP5ME and ATP5PF and ATP5PO and ATP5MF) or (ATP5PD and ATP5MG and ATP5MGL and DMAC2L and NSF and ATP5F1A and ATP5F1B and ATP5F1C and ATP5F1D and ATP5F1E and ATP5PB and ATP5MC2 and ATP5ME and ATP5PF and ATP5PO and ATP5MF) or (ATP5PD and ATP5MG and ATP5MGL and DMAC2L and NSF and ATP5F1A and ATP5F1B and ATP5F1C and ATP5F1D and ATP5F1E and ATP5PB and ATP5MC2 and ATP5ME and ATP5PF and ATP5PO and ATP5MF) or (ATP5PD and ATP5MG and ATP5MGL and DMAC2L and NSF and ATP5F1A and ATP5F1B and ATP5F1C and ATP5F1D and ATP5F1E and ATP5PB and ATP5MC2 and ATP5ME and ATP5PF and ATP5PO and ATP5MF) or (ATP5PD and ATP5MG and ATP5MGL and DMAC2L and NSF and ATP5F1A and ATP5F1B and ATP5F1C and ATP5F1D and ATP5F1E and ATP5PB and ATP5MC2 and ATP5ME and ATP5PF and ATP5PO and ATP5MF) or (ATP5PD and ATP5MG and ATP5MGL and DMAC2L and NSF and ATP5F1A and ATP5F1B and ATP5F1C and ATP5F1D and ATP5F1E and ATP5PB and ATP5MC2 and ATP5ME and ATP5PF and ATP5PO and ATP5MF) or (ATP5PD and ATP5MG and ATP5MGL and DMAC2L and NSF and ATP5F1A and ATP5F1B and ATP5F1C and ATP5F1D and ATP5F1E and ATP5PB and ATP5MC2 and ATP5ME and ATP5PF and ATP5PO and ATP5MF) or (ATP5PD and ATP5MG and ATP5MGL and DMAC2L and NSF and ATP5F1A and ATP5F1B and ATP5F1C and ATP5F1D and ATP5F1E and ATP5PB and ATP5MC2 and ATP5ME and ATP5PF and ATP5PO and ATP5MF) or (ATP5PD and ATP5MG and ATP5MGL and DMAC2L and NSF and ATP5F1A and ATP5F1B and ATP5F1C and ATP5F1D and ATP5F1E and ATP5PB and ATP5MC2 and ATP5ME and ATP5PF and ATP5PO and ATP5MF) or (ATP5PD and ATP5MG and ATP5MGL and DMAC2L and NSF and ATP5F1A and ATP5F1B and ATP5F1C and ATP5F1D and ATP5F1E and ATP5PB and ATP5MC3 and ATP5ME and ATP5PF and ATP5PO and ATP5MF) or (ATP5PD and ATP5MG and ATP5MGL and DMAC2L and NSF and ATP5F1A and ATP5F1B and ATP5F1C and ATP5F1D and ATP5F1E and ATP5PB and ATP5MC3 and ATP5ME and ATP5PF and ATP5PO and ATP5MF) or (ATP5PD and ATP5MG and ATP5MGL and DMAC2L and NSF and ATP5F1A and ATP5F1B and ATP5F1C and ATP5F1D and ATP5F1E and ATP5PB and ATP5MC3 and ATP5ME and ATP5PF and ATP5PO and ATP5MF) or (ATP5PD and ATP5MG and ATP5MGL and DMAC2L and NSF and ATP5F1A and ATP5F1B and ATP5F1C and ATP5F1D and ATP5F1E and ATP5PB and ATP5MC3 and ATP5ME and ATP5PF and ATP5PO and ATP5MF) or (ATP5PD and ATP5MG and ATP5MGL and DMAC2L and NSF and ATP5F1A and ATP5F1B and ATP5F1C and ATP5F1D and ATP5F1E and ATP5PB and ATP5MC3 and ATP5ME and ATP5PF and ATP5PO and ATP5MF) or (ATP5PD and ATP5MG and ATP5MGL and DMAC2L and NSF and ATP5F1A and ATP5F1B and ATP5F1C and ATP5F1D and ATP5F1E and ATP5PB and ATP5MC3 and ATP5ME and ATP5PF and ATP5PO and ATP5MF) or (ATP5PD and ATP5MG and ATP5MGL and DMAC2L and NSF and ATP5F1A and ATP5F1B and ATP5F1C and ATP5F1D and ATP5F1E and ATP5PB and ATP5MC3 and ATP5ME and ATP5PF and ATP5PO and ATP5MF) or (ATP5PD and ATP5MG and ATP5MGL and DMAC2L and NSF and ATP5F1A and ATP5F1B and ATP5F1C and ATP5F1D and ATP5F1E and ATP5PB and ATP5MC3 and ATP5ME and ATP5PF and ATP5PO and ATP5MF) or (ATP5PD and ATP5MG and ATP5MGL and DMAC2L and NSF and ATP5F1A and ATP5F1B and ATP5F1C and ATP5F1D and ATP5F1E and ATP5PB and ATP5MC3 and ATP5ME and ATP5PF and ATP5PO and ATP5MF) or (ATP5PD and ATP5MG and ATP5MGL and DMAC2L and NSF and ATP5F1A and ATP5F1B and ATP5F1C and ATP5F1D and ATP5F1E and ATP5PB and ATP5MC3 and ATP5ME and ATP5PF and ATP5PO and ATP5MF) or (ATP5PD and ATP5MG and ATP5MGL and DMAC2L and NSF and ATP5F1A and ATP5F1B and ATP5F1C and ATP5F1D and ATP5F1E and ATP5PB and ATP5MC3 and ATP5ME and ATP5PF and ATP5PO and ATP5MF) or (ATP5PD and ATP5MG and ATP5MGL and DMAC2L and NSF and ATP5F1A and ATP5F1B and ATP5F1C and ATP5F1D and ATP5F1E and ATP5PB and ATP5MC3 and ATP5ME and ATP5PF and ATP5PO and ATP5MF) or (ATP5PD and ATP5MG and ATP5MGL and DMAC2L and NSF and ATP5F1A and ATP5F1B and ATP5F1C and ATP5F1D and ATP5F1E and ATP5PB and ATP5MC3 and ATP5ME and ATP5PF and ATP5PO and ATP5MF) or (ATP5PD and ATP5MG and ATP5MGL and DMAC2L and NSF and ATP5F1A and ATP5F1B and ATP5F1C and ATP5F1D and ATP5F1E and ATP5PB and ATP5MC3 and ATP5ME and ATP5PF and ATP5PO and ATP5MF) or (ATP5PD and ATP5MG and ATP5MGL and DMAC2L and NSF and ATP5F1A and ATP5F1B and ATP5F1C and ATP5F1D and ATP5F1E and ATP5PB and ATP5MC3 and ATP5ME and ATP5PF and ATP5PO and ATP5MF) or (ATP5PD and ATP5MG and ATP5MGL and DMAC2L and NSF and ATP5F1A and ATP5F1B and ATP5F1C and ATP5F1D and ATP5F1E and ATP5PB and ATP5MC3 and ATP5ME and ATP5PF and ATP5PO and ATP5MF) or (ATP5PD and ATP5MG and ATP5MGL and DMAC2L and NSF and ATP5F1A and ATP5F1B and ATP5F1C and ATP5F1D and ATP5F1E and ATP5PB and ATP5MC3 and ATP5ME and ATP5PF and ATP5PO and ATP5MF) or (ATP5PD and ATP5MG and ATP5MGL and DMAC2L and NSF and ATP5F1A and ATP5F1B and ATP5F1C and ATP5F1D and ATP5F1E and ATP5PB and ATP5MC3 and ATP5ME and ATP5PF and ATP5PO and ATP5MF) or (ATP5PD and ATP5MG and ATP5MGL and DMAC2L and NSF and ATP5F1A and ATP5F1B and ATP5F1C and ATP5F1D and ATP5F1E and ATP5PB and ATP5MC3 and ATP5ME and ATP5PF and ATP5PO and ATP5MF) or (ATP5PD and ATP5MG and ATP5MGL and DMAC2L and NSF and ATP5F1A and ATP5F1B and ATP5F1C and ATP5F1D and ATP5F1E and ATP5PB and ATP5MC3 and ATP5ME and ATP5PF and ATP5PO and ATP5MF) or (ATP5PD and ATP5MG and ATP5MGL and DMAC2L and NSF and ATP5F1A and ATP5F1B and ATP5F1C and ATP5F1D and ATP5F1E and ATP5PB and ATP5MC3 and ATP5ME and ATP5PF and ATP5PO and ATP5MF) or (ATP5PD and ATP5MG and ATP5MGL and DMAC2L and NSF and ATP5F1A and ATP5F1B and ATP5F1C and ATP5F1D and ATP5F1E and ATP5PB and ATP5MC3 and ATP5ME and ATP5PF and ATP5PO and ATP5MF) or (ATP5PD and ATP5MG and ATP5MGL and DMAC2L and NSF and ATP5F1A and ATP5F1B and ATP5F1C and ATP5F1D and ATP5F1E and ATP5PB and ATP5MC3 and ATP5ME and ATP5PF and ATP5PO and ATP5MF) or (ATP5PD and ATP5MG and ATP5MGL and DMAC2L and NSF and ATP5F1A and ATP5F1B and ATP5F1C and ATP5F1D and ATP5F1E and ATP5PB and ATP5MC3 and ATP5ME and ATP5PF and ATP5PO and ATP5MF) or (ATP5PD and ATP5MG and ATP5MGL and DMAC2L and NSF and ATP5F1A and ATP5F1B and ATP5F1C and ATP5F1D and ATP5F1E and ATP5PB and ATP5MC3 and ATP5ME and ATP5PF and ATP5PO and ATP5MF) or (ATP5PD and ATP5MG and ATP5MGL and DMAC2L and NSF and ATP5F1A and ATP5F1B and ATP5F1C and ATP5F1D and ATP5F1E and ATP5PB and ATP5MC3 and ATP5ME and ATP5PF and ATP5PO and ATP5MF) or (ATP5PD and ATP5MG and ATP5MGL and DMAC2L and NSF and ATP5F1A and ATP5F1B and ATP5F1C and ATP5F1D and ATP5F1E and ATP5PB and ATP5MC3 and ATP5ME and ATP5PF and ATP5PO and ATP5MF) or (ATP5PD and ATP5MG and ATP5MGL and DMAC2L and NSF and ATP5F1A and ATP5F1B and ATP5F1C and ATP5F1D and ATP5F1E and ATP5PB and ATP5MC3 and ATP5ME and ATP5PF and ATP5PO and ATP5MF) or (ATP5PD and ATP5MG and ATP5MGL and DMAC2L and NSF and ATP5F1A and ATP5F1B and ATP5F1C and ATP5F1D and ATP5F1E and ATP5PB and ATP5MC3 and ATP5ME and ATP5PF and ATP5PO and ATP5MF) or (ATP5PD and ATP5MG and ATP5MGL and DMAC2L and NSF and ATP5F1A and ATP5F1B and ATP5F1C and ATP5F1D and ATP5F1E and ATP5PB and ATP5MC3 and ATP5ME and ATP5PF and ATP5PO and ATP5MF) or (ATP5PD and ATP5MG and ATP5MGL and DMAC2L and NSF and ATP5F1A and ATP5F1B and ATP5F1C and ATP5F1D and ATP5F1E and ATP5PB and ATP5MC3 and ATP5ME and ATP5PF and ATP5PO and ATP5MF) or (ATP5PD and ATP5MG and ATP5MGL and DMAC2L and NSF and ATP5F1A and ATP5F1B and ATP5F1C and ATP5F1D and ATP5F1E and ATP5PB and ATP5MC3 and ATP5ME and ATP5PF and ATP5PO and ATP5MF) or (ATP5PD and ATP5MG and ATP5MGL and DMAC2L and NSF and ATP5F1A and ATP5F1B and ATP5F1C and ATP5F1D and ATP5F1E and ATP5PB and ATP5MC3 and ATP5ME and ATP5PF and ATP5PO and ATP5MF) or (ATP5PD and ATP5MG and ATP5MGL and DMAC2L and NSF and ATP5F1A and ATP5F1B and ATP5F1C and ATP5F1D and ATP5F1E and ATP5PB and ATP5MC3 and ATP5ME and ATP5PF and ATP5PO and ATP5MF) or (ATP5PD and ATP5MG and ATP5MGL and DMAC2L and NSF and ATP5F1A and ATP5F1B and ATP5F1C and

Subsystem: Oxidative Phosphorylation